Porphyrin metabolism - Photorhabdus laumondii subsp. laumondii DSPV002N
KEGG pathway plum00860
Organism: Photorhabdus laumondii subsp. laumondii DSPV002N (Prokaryotes > Bacteria > Enterobacteria > Photorhabdus)
Genes are placed on KEGG's reference pathway by orthology. The organism may not use every step.
Only part of this genome's gene assignments is listed here.
Class: Metabolism > Metabolism of cofactors and vitamins

[Heme biosynthesis, plants and bacteria, glutamate => heme (module M00121, complete in this genome)]
Step 1: L-Glutamate => L-Glutamyl-tRNA(Glu). tRNA(Glu) + L-Glutamate + ATP <=> L-Glutamyl-tRNA(Glu) + Diphosphate + AMP (R05578, EC 6.1.1.17). Catalysed by glutamyl-tRNA synthetase: gltX (A4R40_07010).
Step 2: L-Glutamyl-tRNA(Glu) => (S)-4-Amino-5-oxopentanoate. L-Glutamyl-tRNA(Glu) + NADPH + H+ <=> (S)-4-Amino-5-oxopentanoate + tRNA(Glu) + NADP+ (R04109, EC 1.2.1.70). Catalysed by glutamyl-tRNA reductase: hemA (A4R40_10370).
Step 3: (S)-4-Amino-5-oxopentanoate => 5-Aminolevulinate. 5-Aminolevulinate <=> (S)-4-Amino-5-oxopentanoate (R02272, EC 5.4.3.8). Catalysed by glutamate-1-semialdehyde 2,1-aminomutase: A4R40_04505.
Step 4: 5-Aminolevulinate => Porphobilinogen. 2 5-Aminolevulinate <=> Porphobilinogen + 2 H2O (R00036, EC 4.2.1.24). Catalysed by porphobilinogen synthase: A4R40_21865.
Step 5: Porphobilinogen => Hydroxymethylbilane. 4 Porphobilinogen + H2O <=> Hydroxymethylbilane + 4 Ammonia (R00084, EC 2.5.1.61). Catalysed by hydroxymethylbilane synthase: hemC (A4R40_23015).
Step 6: Hydroxymethylbilane => Uroporphyrinogen III. Hydroxymethylbilane <=> Uroporphyrinogen III + H2O (R03165, EC 4.2.1.75). Catalysed by uroporphyrinogen-III synthase: A4R40_23020.
Step 7: Uroporphyrinogen III => Coproporphyrinogen III. Uroporphyrinogen III <=> Coproporphyrinogen III + 4 CO2 (R03197, EC 4.1.1.37). Catalysed by uroporphyrinogen decarboxylase: hemE (A4R40_02400).
Step 8: Coproporphyrinogen III => Protoporphyrinogen IX. Coproporphyrinogen III + Oxygen <=> Protoporphyrinogen IX + 2 CO2 + 2 H2O (R03220, EC 1.3.3.3). Catalysed by coproporphyrinogen III oxidase: A4R40_06910. Alternatively: Coproporphyrinogen III + 2 S-Adenosyl-L-methionine <=> Protoporphyrinogen IX + 2 CO2 + 2 L-Methionine + 2 5'-Deoxyadenosine (R06895, EC 1.3.98.3). Catalysed by oxygen-independent coproporphyrinogen III oxidase: A4R40_01125.
Step 9: Protoporphyrinogen IX => Protoporphyrin. Protoporphyrinogen IX + 3 Quinone <=> Protoporphyrin + 3 Hydroquinone (R09489, EC 1.3.5.3). Catalysed by menaquinone-dependent protoporphyrinogen oxidase: A4R40_21815.
Step 10: Protoporphyrin => Heme. Protoporphyrin + Fe2+ <=> Heme + 2 H+ (R00310, EC 4.98.1.1). Catalysed by protoporphyrin/coproporphyrin ferrochelatase: A4R40_19075.

[Cobalamin biosynthesis, cobyrinate a,c-diamide => cobalamin (module M00122, complete in this genome)]
Step 1: Cob(II)yrinate a,c diamide => Adenosyl cobyrinate a,c diamide. 2 ATP + 2 Cob(II)yrinate a,c diamide + [Reduced NADPH---hemoprotein reductase] <=> 2 Triphosphate + 2 Adenosyl cobyrinate a,c diamide + [Oxidized NADPH---hemoprotein reductase] (R12184, EC 2.5.1.17). Catalysed by cob(I)alamin adenosyltransferase: A4R40_12205, A4R40_14815.
Step 2: Adenosyl cobyrinate a,c diamide => Adenosyl cobyrinate hexaamide. Adenosyl cobyrinate a,c diamide + 4 L-Glutamine + 4 ATP + 4 H2O <=> Adenosyl cobyrinate hexaamide + 4 L-Glutamate + 4 Orthophosphate + 4 ADP (R05225, EC 6.3.5.10). Catalysed by adenosylcobyric acid synthase: A4R40_14920.
Step 3: Adenosyl cobyrinate hexaamide => Adenosyl cobinamide. ATP + Adenosyl cobyrinate hexaamide + (R)-1-Aminopropan-2-ol <=> ADP + Orthophosphate + Adenosyl cobinamide (R07302, EC 6.3.1.10). Catalysed by adenosylcobinamide-phosphate synthase: A4R40_14975.
Step 4: Adenosyl cobinamide => Adenosyl cobinamide phosphate. Adenosyl cobinamide + ATP <=> Adenosyl cobinamide phosphate + ADP (R05221, EC 2.7.1.156). Catalysed by adenosylcobinamide kinase / adenosylcobinamide-phosphate guanylyltransferase: cobU (A4R40_14915). Alternatively: Adenosyl cobinamide + GTP <=> Adenosyl cobinamide phosphate + GDP (R06558, EC 2.7.1.156). Catalysed by adenosylcobinamide kinase / adenosylcobinamide-phosphate guanylyltransferase: cobU.
* Alternative to steps 3-4: Adenosyl cobyrinate hexaamide => Adenosyl cobinamide phosphate. Adenosyl cobyrinate hexaamide + D-1-Aminopropan-2-ol O-phosphate + ATP <=> Adenosyl cobinamide phosphate + ADP + Orthophosphate (R06529, EC 6.3.1.10). Catalysed by adenosylcobinamide-phosphate synthase: A4R40_14975.
Step 5: Adenosyl cobinamide phosphate => Adenosine-GDP-cobinamide. Adenosyl cobinamide phosphate + GTP <=> Adenosine-GDP-cobinamide + Diphosphate (R05222, EC 2.7.7.62). Catalysed by adenosylcobinamide kinase / adenosylcobinamide-phosphate guanylyltransferase: cobU.
Step 6: New starting compound: Dimethylbenzimidazole => N1-(5-Phospho-alpha-D-ribosyl)-5,6-dimethylbenzimidazole. Nicotinate D-ribonucleotide + Dimethylbenzimidazole <=> Nicotinate + N1-(5-Phospho-alpha-D-ribosyl)-5,6-dimethylbenzimidazole + H+ (R04148, EC 2.4.2.21). Catalysed by nicotinate-nucleotide--dimethylbenzimidazole phosphoribosyltransferase: cobT (A4R40_14890).
Step 7: N1-(5-Phospho-alpha-D-ribosyl)-5,6-dimethylbenzimidazole => alpha-Ribazole. N1-(5-Phospho-alpha-D-ribosyl)-5,6-dimethylbenzimidazole + H2O <=> alpha-Ribazole + Orthophosphate (R04594, EC 3.1.3.73). Catalysed by alpha-ribazole phosphatase: A4R40_14895.
Step 8: Adenosine-GDP-cobinamide + alpha-Ribazole => Cobamide coenzyme. Cobamide coenzyme + GMP <=> Adenosine-GDP-cobinamide + alpha-Ribazole (R05223, EC 2.7.8.26). Catalysed by adenosylcobinamide-GDP ribazoletransferase: cobS (A4R40_14910).

[Siroheme biosynthesis, glutamyl-tRNA => siroheme (module M00846, complete in this genome)]
Step 1: L-Glutamyl-tRNA(Glu) => (S)-4-Amino-5-oxopentanoate. Reaction R04109 (hemA), as in step 2 of module M00121.
Step 2: (S)-4-Amino-5-oxopentanoate => 5-Aminolevulinate. Reaction R02272 (A4R40_04505), as in step 3 of module M00121.
Step 3: 5-Aminolevulinate => Porphobilinogen. Reaction R00036 (A4R40_21865), as in step 4 of module M00121.
Step 4: Porphobilinogen => Hydroxymethylbilane. Reaction R00084 (hemC), as in step 5 of module M00121.
Step 5: Hydroxymethylbilane => Uroporphyrinogen III. Reaction R03165 (A4R40_23020), as in step 6 of module M00121.
Step 6: Uroporphyrinogen III => Precorrin 2. 2 S-Adenosyl-L-methionine + Uroporphyrinogen III <=> 2 S-Adenosyl-L-homocysteine + Precorrin 2 (R03194, EC 2.1.1.107). Catalysed by uroporphyrin-III C-methyltransferase / precorrin-2 dehydrogenase / sirohydrochlorin ferrochelatase: A4R40_03540; uroporphyrin-III C-methyltransferase: A4R40_14835; uroporphyrin-III C-methyltransferase: A4R40_23025.
Step 7: Precorrin 2 => Sirohydrochlorin. Precorrin 2 + NAD+ <=> Sirohydrochlorin + NADH + H+ (R03947, EC 1.3.1.76). Catalysed by uroporphyrin-III C-methyltransferase / precorrin-2 dehydrogenase / sirohydrochlorin ferrochelatase: A4R40_03540.
Step 8: Sirohydrochlorin => Siroheme. Siroheme + 2 H+ <=> Fe2+ + Sirohydrochlorin (R02864, EC 4.99.1.4). Catalysed by uroporphyrin-III C-methyltransferase / precorrin-2 dehydrogenase / sirohydrochlorin ferrochelatase: A4R40_03540.

[Cobalamin biosynthesis, anaerobic, uroporphyrinogen III => sirohydrochlorin => cobyrinate a,c-diamide (module M00924, partly present)]
Step 1: Uroporphyrinogen III => Precorrin 2. Reaction R03194 (A4R40_03540, A4R40_14835, A4R40_23025), as in step 6 of module M00846.
Step 2: Precorrin 2 => Sirohydrochlorin. Reaction R03947 (A4R40_03540), as in step 7 of module M00846.
Step 3: Sirohydrochlorin => Cobalt-sirohydrochlorin. Sirohydrochlorin + Cobalt ion <=> Cobalt-sirohydrochlorin + 2 H+ (R05807, EC 4.99.1.3). Catalysed by sirohydrochlorin cobaltochelatase: A4R40_14930.
Step 4: Cobalt-sirohydrochlorin => Cobalt-factor III. Cobalt-sirohydrochlorin + S-Adenosyl-L-methionine <=> Cobalt-factor III + S-Adenosyl-L-homocysteine (R05808, EC 2.1.1.151). Catalysed by precorrin-2/cobalt-factor-2 C20-methyltransferase: A4R40_14925.
Step 5: Cobalt-factor III => Cobalt-precorrin 4. S-Adenosyl-L-methionine + Cobalt-factor III + Reduced acceptor <=> S-Adenosyl-L-homocysteine + Cobalt-precorrin 4 + Acceptor (R11580, EC 2.1.1.272). Catalysed by precorrin-3B C17-methyltransferase / cobalt-factor III methyltransferase: cbiH (A4R40_14940).
Step 6: Cobalt-precorrin 4 => Cobalt-precorrin 5A. Cobalt-precorrin 4 + S-Adenosyl-L-methionine <=> Cobalt-precorrin 5A + S-Adenosyl-L-homocysteine (R05810, EC 2.1.1.271). Catalysed by precorrin-4/cobalt-precorrin-4 C11-methyltransferase: cbiF (A4R40_14950).
Step 7: Cobalt-precorrin 5A => Cobalt-precorrin 5B. Cobalt-precorrin 5A + H2O <=> Cobalt-precorrin 5B + Acetaldehyde (R07772, EC 3.7.1.12). Catalysed by cobalt-precorrin 5A hydrolase: A4R40_14945.
Step 8: Cobalt-precorrin 5B => Cobalt-precorrin 6. Cobalt-precorrin 5B + S-Adenosyl-L-methionine <=> Cobalt-precorrin 6 + S-Adenosyl-L-homocysteine (R07773, EC 2.1.1.195). Catalysed by cobalt-precorrin-5B (C1)-methyltransferase: cbiD (A4R40_14965).
Step 9: Cobalt-precorrin 6 => Cobalt-dihydro-precorrin 6. Cobalt-precorrin 6 + NADH + H+ <=> Cobalt-dihydro-precorrin 6 + NAD+ (R05812, EC 1.3.1.106). Catalysed by precorrin-6A/cobalt-precorrin-6A reductase: A4R40_14935.
Step 10: Cobalt-dihydro-precorrin 6 => Cobalt-precorrin 7. Cobalt-dihydro-precorrin 6 + S-Adenosyl-L-methionine <=> Cobalt-precorrin 7 + S-Adenosyl-L-homocysteine + CO2 (R07774, EC 2.1.1.196). Catalysed by cobalt-precorrin-6B (C15)-methyltransferase: A4R40_14955.
Step 11: Cobalt-precorrin 7 => Cobalt-precorrin 8. Cobalt-precorrin 7 + S-Adenosyl-L-methionine <=> Cobalt-precorrin 8 + S-Adenosyl-L-homocysteine (R07775, EC 2.1.1.289). Catalysed by cobalt-precorrin-7 (C5)-methyltransferase: A4R40_14960.
Step 12: Cobalt-precorrin 8 <=> Cobyrinate (R05814, EC 5.4.99.60). Catalysed by precorrin-8X/cobalt-precorrin-8 methylmutase: cbiC (A4R40_14970).
Step 13: Cobyrinate => Cob(II)yrinate a,c diamide. Cobyrinate + 2 L-Glutamine + 2 ATP + 2 H2O <=> Cob(II)yrinate a,c diamide + 2 L-Glutamate + 2 ADP + 2 Orthophosphate (R05815, EC 6.3.5.11). Catalysed by cobyrinic acid a,c-diamide synthase: A4R40_14980.

[Cobalamin biosynthesis, aerobic, uroporphyrinogen III => precorrin 2 => cobyrinate a,c-diamide (module M00925, partly present)]
Step 1: Uroporphyrinogen III => Precorrin 2. Reaction R03194 (A4R40_03540, A4R40_14835, A4R40_23025), as in step 6 of module M00846.
Step 2: Precorrin 2 => Precorrin 3A. S-Adenosyl-L-methionine + Precorrin 2 <=> S-Adenosyl-L-homocysteine + Precorrin 3A + H+ (R03948, EC 2.1.1.130). Catalysed by precorrin-2/cobalt-factor-2 C20-methyltransferase: A4R40_14925.
Step 3: Precorrin 3A => Precorrin 3B. Reaction R05217.
Step 4: Precorrin 3B => Precorrin 4. S-Adenosyl-L-methionine + Precorrin 3B <=> S-Adenosyl-L-homocysteine + Precorrin 4 (R05180, EC 2.1.1.131). Catalysed by precorrin-3B C17-methyltransferase / cobalt-factor III methyltransferase: cbiH.
Step 5: Precorrin 4 => Precorrin 5. S-Adenosyl-L-methionine + Precorrin 4 <=> S-Adenosyl-L-homocysteine + Precorrin 5 (R05181, EC 2.1.1.133). Catalysed by precorrin-4/cobalt-precorrin-4 C11-methyltransferase: cbiF.
Step 6: Precorrin 5 => Precorrin 6X. Reaction R05219.
Step 7: Precorrin 6X => Precorrin 6Y. Precorrin 6Y + NADP+ <=> Precorrin 6X + NADPH + H+ (R05150, EC 1.3.1.54). Catalysed by precorrin-6A/cobalt-precorrin-6A reductase: A4R40_14935.
Step 8: Precorrin 6Y => Precorrin 8X. Reaction R05149.
Step 9: Precorrin 8X <=> Hydrogenobyrinate (R05177, EC 5.4.99.61). Catalysed by precorrin-8X/cobalt-precorrin-8 methylmutase: cbiC.
Step 10: Hydrogenobyrinate => Hydrogenobyrinate a,c diamide. Hydrogenobyrinate + 2 L-Glutamine + 2 ATP + 2 H2O <=> Hydrogenobyrinate a,c diamide + 2 Orthophosphate + 2 L-Glutamate + 2 ADP (R05224, EC 6.3.5.9). Catalysed by cobyrinic acid a,c-diamide synthase: A4R40_14980.
Step 11: Hydrogenobyrinate a,c diamide => Cob(II)yrinate a,c diamide. Reaction R05227.

[Further reactions]
* Coproporphyrin III => Fe-coproporphyrin III. Fe-coproporphyrin III + 2 H+ <=> Coproporphyrin III + Fe2+ (R11329, EC 4.99.1.9). Catalysed by protoporphyrin/coproporphyrin ferrochelatase: A4R40_19075.
* Cob(I)yrinate a,c diamide => Adenosyl cobyrinate a,c diamide. Cob(I)yrinate a,c diamide + ATP <=> Adenosyl cobyrinate a,c diamide + Triphosphate (R05220, EC 2.5.1.17). Catalysed by cob(I)alamin adenosyltransferase: A4R40_12205, A4R40_14815.
* Uroporphyrinogen I => Coproporphyrinogen I. Uroporphyrinogen I <=> Coproporphyrinogen I + 4 CO2 (R04972, EC 4.1.1.37). Catalysed by uroporphyrinogen decarboxylase: hemE.
* Fe2+ => Fe3+. Oxygen + 4 Fe2+ + 4 H+ <=> 4 Fe3+ + 2 H2O (R00078, EC 1.16.3.1). Catalysed by bacterioferritin: A4R40_23485.
* Heme => Heme O. Heme + H2O + trans,trans-Farnesyl diphosphate <=> Heme O + Diphosphate (R07411, EC 2.5.1.141). Catalysed by heme o synthase: A4R40_19295.
* Cob(I)alamin => Cobamide coenzyme. ATP + Cob(I)alamin <=> Triphosphate + Cobamide coenzyme (R01492, EC 2.5.1.17). Catalysed by cob(I)alamin adenosyltransferase: A4R40_12205, A4R40_14815.
* L-Threonine => L-Threonine O-3-phosphate. L-Threonine + ATP <=> L-Threonine O-3-phosphate + ADP (R06531, EC 2.7.1.177). Catalysed by L-threonine kinase: A4R40_14825.
* L-Threonine O-3-phosphate => D-1-Aminopropan-2-ol O-phosphate. L-Threonine O-3-phosphate <=> D-1-Aminopropan-2-ol O-phosphate + CO2 (R06530, EC 4.1.1.81). Catalysed by threonine-phosphate decarboxylase: A4R40_14830.
* Cobinamide => Adenosyl cobinamide. ATP + Cobinamide <=> Triphosphate + Adenosyl cobinamide (R07268, EC 2.5.1.17). Catalysed by cob(I)alamin adenosyltransferase: A4R40_12205, A4R40_14815.

[Modules complete in this genome]
* Heme biosynthesis, plants and bacteria, glutamate => heme (M00121)
* Cobalamin biosynthesis, cobyrinate a,c-diamide => cobalamin (M00122)
* Siroheme biosynthesis, glutamyl-tRNA => siroheme (M00846)
